Gut microbiome atlas model msp_0083: Valine, leucine and isoleucine biosynthesis
Organism: Parabacteroides johnsonii (metagenomic species pangenome msp_0083)
14 reactions.
The model file names no subsystems; reactions are grouped by the subsystem or pathway that their identifiers have in BiGG, VMH, KEGG or MetaCyc, so a group may be only a fragment of its pathway.

reaction | equation | compartment | EC | gene rule | PMID
rxn00735 | NADH + CO2 + 2-Oxobutyrate <-> NAD + D-erythro-3-Methylmalate | cytosol | 1.1.1.85 | - | -
rxn02751 | H2O + Citraconate <-> D-erythro-3-Methylmalate | cytosol | - | - | -
L-Valine:pyruvate aminotransferase | Pyruvate + L-Valine <-> L-Alanine + 3-Methyl-2-oxobutanoate | cytosol | 2.6.1.66 | - | -
3-Carboxy-3-hydroxy-4-methylpentanoate 3-methyl-2-oxobutanoate-lyase | H2O + Acetyl-CoA + 3-Methyl-2-oxobutanoate -> CoA + H+ + 2-Isopropylmalate | cytosol | 2.3.3.13, 4.1.3.12 | - | -
2-Isopropylmalate hydro-lyase | 2-Isopropylmalate <-> H2O + 2-Isopropylmaleate | cytosol | 4.2.1.33 | - | -
3-Isopropylmalate hydro-lyase | 3-Isopropylmalate <-> H2O + 2-Isopropylmaleate | cytosol | 4.2.1.33 | - | -
3-Isopropylmalate:NAD+ oxidoreductase | NAD + 3-Isopropylmalate <-> NADH + H+ + 2-isopropyl-3-oxosuccinate | cytosol | 1.1.1.85 | - | -
(R)-2,3-Dihydroxy-3-methylbutanoate:NADP+ oxidoreductase | NADPH + H+ + 2-Oxo-3-hydroxyisovalerate -> NADP + 2,3-Dihydroxy-isovalerate | cytosol | 1.1.1.86 | - | -
rxn05109 | H2O + Pyruvate + Acetyl-CoA -> CoA + H+ + D-Citramalate | cytosol | 2.3.3.-, 2.3.1.182 | - | -
(R)-2-Methylmalate hydro-lyase | D-Citramalate <-> H2O + Citraconate | cytosol | 4.2.1.35 | - | -
2-aceto-2-hydroxybutanoate synthase | Pyruvate + H+ + 2-Oxobutyrate -> CO2 + 2-Aceto-2-hydroxybutanoate | cytosol | 4.1.3.18 | - | -
(S)-2-Aceto-2-hydroxybutanoate:NADP+ oxidoreductase (isomerizing) | 2-Aceto-2-hydroxybutanoate <-> (R)-3-Hydroxy-3-methyl-2-oxopentanoate | cytosol | 1.1.1.86, 5.4.99.3 | - | -
(R)-2,3-Dihydroxy-3-methylpentanoate:NADP+ oxidoreductase | NADPH + H+ + (R)-3-Hydroxy-3-methyl-2-oxopentanoate -> NADP + 2,3-Dihydroxy-3-methylvalerate | cytosol | 1.1.1.86 | - | -
(R)-2,3-Dihydroxy-3-methylpentanoate hydro-lyase | 2,3-Dihydroxy-3-methylvalerate -> H2O + 3MOP | cytosol | 4.2.1.9 | - | -